One subsystem of AGORA2 Acinetobacter baumannii ABNIH22, a genome-scale metabolic model of Acinetobacter baumannii ABNIH22, version 2.01: 10 reactions and 8 genes.

reaction | equation | compartment | EC | gene rule | PMID
Erythrose 4-phosphate dehydrogenase | D-Erythrose 4-phosphate + H2O + NAD+ <=> 4-Phospho-D-erythronate + 2 H+ + NADH | cytosol | 1.2.1.72 | 1094486.3.2491.peg | -
Erythronate 4-phosphate (4per) dehydrogenase | 4-Phospho-D-erythronate + NAD+ <=> H+ + NADH + 2-Oxo-3-hydroxy-4-phosphobutanoate | cytosol | 1.1.1.290 | 1094486.3.3162_3.peg | -
O-Phospho-4-hydroxy-L-threonine:2-oxoglutarate aminotransferase | L-glutamate + 2-Oxo-3-hydroxy-4-phosphobutanoate <=> 2-Oxoglutarate + O-Phospho-4-hydroxy-L-threonine | cytosol | 2.6.1.52 | 1094486.3.1726.peg | -
4-Hydroxy-L-threonine synthase | H2O + O-Phospho-4-hydroxy-L-threonine => 4-Hydroxy-L-threonine + phosphate | cytosol | 4.2.3.1 | ABNIH22_RS25840 | -
NAD-dependent threonine 4-phosphate dehydrogenase | NAD+ + O-Phospho-4-hydroxy-L-threonine <=> 2-Amino-3-oxo-4-phosphonooxybutyrate + H+ + NADH | cytosol | 1.1.1.262 | 1094486.3.2951_6.peg | -
pyridoxine 5-phosphate synthase | 3-Amino-2-oxopropyl phosphate + 1-deoxy-D-xylulose 5-phosphate => 2 H2O + H+ + Pyridoxine 5-phosphate + phosphate | cytosol | 2.6.99.2 | 1094486.3.54.peg | -
Pyridoxine 5-Phosphate Oxidase | O2 + Pyridoxine 5-phosphate => Hydrogen peroxide + Pyridoxal 5-phosphate | cytosol | 1.4.3.5 | 1094486.3.807.peg | -
pyridoxine 5-phosphate oxidase (anaerboic | NAD+ + Pyridoxine 5-phosphate => H+ + NADH + Pyridoxal 5-phosphate | cytosol | 1.4.3.5 | - | -
Pyridoxine biosynthesis glutamine amidotransferase | Glyceraldehyde 3-phosphate + L-glutamine + D-ribulose 5-phosphate(2-) => L-glutamate + 3 H2O + H+ + phosphate + Pyridoxal 5-phosphate | cytosol | 2.4.2.- | - | -
Pyridoxamine 5-Phosphate Oxidase | H2O + O2 + Pyridoxamine 5-phosphate => Hydrogen peroxide + Ammonium + Pyridoxal 5-phosphate | cytosol | 1.4.3.5 | ABNIH22_RS24420 | -

Genes: ABNIH22_RS25840, 1094486.3.2491.peg, 1094486.3.1726.peg, 1094486.3.807.peg, 1094486.3.54.peg, 1094486.3.3162_3.peg, 1094486.3.2951_6.peg, ABNIH22_RS24420

Subsystem: Vitamin B6 metabolism